MegaModel for ASV00044;seqs=695095;samples=947 from 1 members (ModelSEED/MicrobiomeNotebooks): Arginine and proline metabolism
Organism: Ruminococcus sp. 5_1_39BFAA
23 reactions and 27 genes.
The model file names no subsystems; reactions are grouped by the subsystem or pathway that their identifiers have in BiGG, VMH, KEGG or MetaCyc, so a group may be only a fragment of its pathway.

reaction | equation | compartment | EC | gene rule | PMID
ABUTD: Aminobutyraldehyde Dehydrogenase | 4-Aminobutanal + H2O + NAD+ -> 4-Aminobutanoate + 2 H+ + NADH | cytosol | 1.2.1.-, 1.2.1.19, 1.2.1.3 | 457412.4.peg.128 | -
ACOTA: acetylornithine transaminase | N(2)-acetyl-L-ornithine + 2-Oxoglutarate <-> 2-acetamido-5-oxopentanoate + L-glutamate | cytosol | 2.6.1.11 | 457412.4.2131_7.peg | -
AGPR: N-acetyl-g-glutamyl-phosphate reductase | 2-acetamido-5-oxopentanoate + NADP+ + phosphate <-> N-acetyl-L-gamma-glutamyl phosphate(3-) + H+ + NADPH | cytosol | 1.2.1.38 | 457412.4.2128_5.peg | -
ACGS: N-acetylglutamate synthase | Acetyl-CoA + L-glutamate -> N-acetyl-L-glutamate(2-) + CoA + H+ | cytosol | 2.3.1.1 | 457412.4.2129_19_1.peg or 457412.4.2129_19_1.peg | -
ACGK: acetylglutamate kinase | N-acetyl-L-glutamate(2-) + ATP -> N-acetyl-L-gamma-glutamyl phosphate(3-) + ADP | cytosol | 2.7.2.8 | 457412.4.2129_19_1.peg | -
GLU5K: glutamate 5-kinase | ATP + L-glutamate -> ADP + L-Glutamate 5-phosphate | cytosol | 2.7.2.11 | 457412.4.42.peg | -
G5SDr: Glutamate-5-semialdehyde dehydrogenase, reversible | L-Glutamate 5-phosphate + H+ + NADPH <-> L-Glutamate 5-semialdehyde + NADP+ + phosphate | cytosol | 1.2.1.41 | 457412.4.39.peg | -
G5SADs: L-Glutamate 5-Semialdehyde Dehydratase (Spontaneous) | L-Glutamate 5-semialdehyde -> 1-Pyrroline-5-carboxylate + H2O + H+ | cytosol | - | - | -
P5CRyr: L-ProlineNADP+ 5-oxidoreductase | NADP+ + L-proline <-> 1-Pyrroline-5-carboxylate + 2 H+ + NADPH | cytosol | 1.5.1.2 | 457412.4.peg.1997 | -
CBMK: Carbamate kinase | ATP + CO2 + Ammonium -> ADP + Carbamoyl phosphate + 2 H+ | cytosol | - | 457412.4.peg.2318 or 457412.4.peg.68 | -
ACOCT: N-acetylornithine carbamoyltransferase | N(2)-acetyl-L-ornithine + Carbamoyl phosphate -> N-Acetyl-L-citrulline + phosphate | cytosol | 2.1.3.9 | 457412.4.peg.3125 or 457412.4.peg.67 | -
OCBT: ornithine carbamoyltransferase | Carbamoyl phosphate + Ornithine <-> L-citrulline + H+ + phosphate | cytosol | 2.1.3.3 | 457412.4.3125_21.peg or 457412.4.67_21.peg | -
ARGSS: Argininosuccinate Synthase | L-citrulline + L-aspartate + ATP -> AMP + N(omega)-(L-Arginino)succinate + H+ + Diphosphate | cytosol | 6.3.4.5 | 457412.4.2132_23.peg | -
ARGSL: Argininosuccinate Lyase | N(omega)-(L-Arginino)succinate <-> L-arginine + Fumarate | cytosol | 4.3.2.1 | 457412.4.2981_26.peg or 457412.4.745_25.peg | -
ARGDC: arginine decarboxylase | L-arginine + H+ -> agmatinium(2+) + CO2 | cytosol | 4.1.1.19 | 457412.4.peg.3247 and 457412.4.peg.3347 | -
AGMD: Agmantine deiminase | agmatinium(2+) + H2O -> N-Carbamoylputrescine + Ammonium | cytosol | 3.5.3.12 | 457412.4.peg.3351 | -
NCPTRCA: N-Carbamoylputrescine amidase | H2O + 2 H+ + N-Carbamoylputrescine -> Putrescine + CO2 + Ammonium | cytosol | 3.5.1.53 | 457412.4.peg.3353 | -
SPMS: Spermidine Synthase | S-Adenosylmethioninamine + Putrescine -> 5-Methylthioadenosine + H+ + Spermidine | cytosol | 2.5.1.16 | 457412.4.peg.3348 | -
MTAN: methylthioadenosine nucleosidase | 5-Methylthioadenosine + H2O -> 5-Methylthio-D-ribose + Adenine | cytosol | 3.2.2.16 | 457412.4.peg.2612 | -
CBPS: Carbamoyl-Phosphate Synthase (Glutamine-Hydrolysing) | 2 ATP + L-glutamine + H2O + Bicarbonate -> 2 ADP + Carbamoyl phosphate + L-glutamate + 2 H+ + phosphate | cytosol | 6.3.5.5 | 457412.4.2050_1.peg or 457412.4.2051_4.peg | -
EHGLAT: L-Erythro-4-Hydroxyglutamate:2-Oxoglutarate Aminotransferase | erythro-4-hydroxy-L-glutamate(1-) + 2-Oxoglutarate -> 4-hydroxy-2-oxoglutarate(2-) + L-glutamate | cytosol | 2.6.1.1 | 457412.4.peg.2150 or 457412.4.peg.3433 or 457412.4.peg.392 | -
ORNDC: Ornithine Decarboxylase | H+ + Ornithine -> CO2 + Putrescine | cytosol | 4.1.1.17 | 457412.4.peg.3247 | -
PRO1x: L-ProlineNAD+ 5-Oxidoreductase | NAD+ + L-proline -> 1-Pyrroline-5-carboxylate + 2 H+ + NADH | cytosol | 1.5.1.2, 1.5.99.8 | 457412.4.peg.1997 | -